Cardiolipin Biosynthesis CL(22:5(7Z,10Z,13Z,16Z,19Z)/18:1(9Z)/14:0/18:2(9Z,12Z)) (SMP0241414)

Organism: Homo sapiens
Category: Metabolite Pathway / Metabolic

Summary:
Cardiolipin (CL) is an important component of the inner mitochondrial membrane where it constitutes about 20% of the total lipid composition. It is essential for the optimal function of numerous enzymes that are involved in mitochondrial energy metabolism (Wikipedia). Cardiolipin biosynthesis occurs mainly in the mitochondria, but there also exists an alternative synthesis route for CDP-diacylglycerol that takes place in the endoplasmic reticulum. This second route may supplement this pathway. All membrane-localized enzymes are coloured dark green in the image. First, dihydroxyacetone phosphate (or glycerone phosphate) from glycolysis is used by the cytosolic enzyme glycerol-3-phosphate dehydrogenase [NAD(+)] to synthesize sn-glycerol 3-phosphate. Second, the mitochondrial outer membrane enzyme glycerol-3-phosphate acyltransferase esterifies an acyl-group to the sn-1 position of sn-glycerol 3-phosphate to form 1-acyl-sn-glycerol 3-phosphate (lysophosphatidic acid or LPA). Third, the enzyme 1-acyl-sn-glycerol-3-phosphate acyltransferase converts LPA into phosphatidic acid (PA or 1,2-diacyl-sn-glycerol 3-phosphate) by esterifying an acyl-group to the sn-2 position of the glycerol backbone. PA is then transferred to the inner mitochondrial membrane to continue cardiolipin synthesis. Fourth, magnesium-dependent phosphatidate cytidylyltransferase catalyzes the conversion of PA into CDP-diacylglycerol. Fifth, CDP-diacylglycerol--glycerol-3-phosphate 3-phosphatidyltransferase synthesizes phosphatidylglycerophosphate (PGP). Sixth, phosphatidylglycerophosphatase and protein-tyrosine phosphatase dephosphorylates PGP to form phosphatidylglycerol (PG). Last, cardiolipin synthase catalyzes the synthesis of cardiolipin by transferring a phosphatidyl group from a second CDP-diacylglycerol to PG. It requires a divalent metal cation cofactor.

Reactions among these elements:
1. Dihydroxyacetone phosphate + NADH => Glycerol 3-phosphate + NAD; catalysed by Glycerol-3-phosphate dehydrogenase [NAD(+)], cytoplasmic (GPD1)
2. Clupanodonoyl-CoA + Glycerol 3-phosphate => Coenzyme A + LysoPA(22:5(7Z,10Z,13Z,16Z,19Z)/0:0); catalysed by Glycerol-3-phosphate acyltransferase (GPAM)
3. LysoPA(22:5(7Z,10Z,13Z,16Z,19Z)/0:0) + Oleoyl-CoA => PA(22:5(7Z,10Z,13Z,16Z,19Z)/18:1(9Z)) + Coenzyme A; catalysed by 1-Acyl-sn-glycerol-3-phosphate acyltransferase epsilon (AGPAT5)
4. Cytidine triphosphate + PA(22:5(7Z,10Z,13Z,16Z,19Z)/18:1(9Z)) => Pyrophosphate + CDP-DG(22:5(7Z,10Z,13Z,16Z,19Z)/18:1(9Z)); catalysed by Phosphatidate cytidylyltransferase 2 (CDS2)
5. CDP-DG(22:5(7Z,10Z,13Z,16Z,19Z)/18:1(9Z)) + Glycerol 3-phosphate => PGP(22:5(7Z,10Z,13Z,16Z,19Z)/18:1(9Z)) + Cytidine monophosphate; catalysed by CDP-diacylglycerol--glycerol-3-phosphate 3-phosphatidyltransferase, mitochondrial (PGS1)

Proteins:
Glycerol-3-phosphate dehydrogenase [NAD(+)], cytoplasmic (GPD1, P21695); 1-Acyl-sn-glycerol-3-phosphate acyltransferase epsilon (AGPAT5, Q9NUQ2); Phosphatidate cytidylyltransferase 2 (CDS2, O95674); CDP-diacylglycerol--glycerol-3-phosphate 3-phosphatidyltransferase, mitochondrial (PGS1, Q32NB8); Phosphatidylglycerophosphatase and protein-tyrosine phosphatase 1 (PTPMT1, Q8WUK0); Cardiolipin synthase (CRLS1, Q9UJA2); Glycerol-3-phosphate acyltransferase

Genes in the diagram:
GPAM

Metabolites:
CDP-DG(14:0/18:2(9Z,12Z)); CDP-DG(22:5(7Z,10Z,13Z,16Z,19Z)/18:1(9Z)); Clupanodonoyl-CoA; Coenzyme A; Cytidine monophosphate; Cytidine triphosphate; Dihydroxyacetone phosphate; Glycerol 3-phosphate; Hydrogen Ion; LysoPA(22:5(7Z,10Z,13Z,16Z,19Z)/0:0); NAD; NADH; Oleoyl-CoA; PA(22:5(7Z,10Z,13Z,16Z,19Z)/18:1(9Z)); PG(16:0/16:0); PGP(22:5(7Z,10Z,13Z,16Z,19Z)/18:1(9Z)); Phosphate; Pyrophosphate; Water

References:
PMID 16678169, PMID 21173190, PMID 22409430, PMID 18238778, PMID 16460752, PMID 24549054, PMID 7772607, PMID 14702039, PMID 17974005